Cofactor and Prosthetic Group Biosynthesis in Microbacterium oleivorans NBRC 103075
Subsystem of EMBL GEMs Microbacterium oleivorans NBRC 103075, a genome-scale metabolic model of Microbacterium oleivorans NBRC 103075. It holds 106 reactions and 86 genes.
The model file names no subsystems; reactions are grouped by the subsystem or pathway that their identifiers have in BiGG, VMH, KEGG or MetaCyc, so a group may be only a fragment of its pathway.

1. 4-aminobenzoate synthase (ADCL), EC 4.1.3.38
   4-amino-4-deoxychorismate -> 4-Aminobenzoate + H+ + Pyruvate  (cytosol)
   Genes: BWL13_RS04200

2. Dihydropteroate synthase (DHPS2), EC 2.5.1.15
   4-Aminobenzoate + 6-hydroxymethyl-dihydropterin pyrophosphate -> Dihydropteroate + Diphosphate  (cytosol)
   Genes: WP_060914938.1

3. Dihydrofolate synthase (DHFS), EC 6.3.2.17
   ATP + Dihydropteroate + L-Glutamate -> ADP + 7,8-Dihydrofolate + H+ + Phosphate  (cytosol)
   Genes: WP_036308719.1

4. Dihydrofolate reductase (DHFR), EC 1.5.1.3
   7,8-Dihydrofolate + H+ + Nicotinamide adenine dinucleotide phosphate - reduced <-> Nicotinamide adenine dinucleotide phosphate + 5,6,7,8-Tetrahydrofolate  (cytosol)

5. 1-deoxy-D-xylulose 5-phosphate synthase (DXPS), EC 2.2.1.7
   Glyceraldehyde 3-phosphate + H+ + Pyruvate -> CO2 + 1-deoxy-D-xylulose 5-phosphate  (cytosol)
   Genes: WP_060915262.1

6. 1-deoxy-D-xylulose reductoisomerase (DXPRIi), EC 1.1.1.267
   1-deoxy-D-xylulose 5-phosphate + H+ + Nicotinamide adenine dinucleotide phosphate - reduced -> 2-C-methyl-D-erythritol 4-phosphate + Nicotinamide adenine dinucleotide phosphate  (cytosol)
   Genes: WP_060915307.1

7. 2-C-methyl-D-erythritol 4-phosphate cytidylyltransferase (MEPCT), EC 2.7.7.60
   2-C-methyl-D-erythritol 4-phosphate + CTP + H+ -> 4-(cytidine 5'-diphospho)-2-C-methyl-D-erythritol + Diphosphate  (cytosol)
   Genes: BWL13_RS10820 or WP_060915788.1

8. 4-(cytidine 5'-diphospho)-2-C-methyl-D-erythritol kinase (CDPMEK), EC 2.7.1.148
   4-(cytidine 5'-diphospho)-2-C-methyl-D-erythritol + ATP -> 2-phospho-4-(cytidine 5'-diphospho)-2-C-methyl-D-erythritol + ADP + H+  (cytosol)
   Genes: WP_052009480.1

9. 2-C-methyl-D-erythritol 2,4-cyclodiphosphate synthase (MECDPS), EC 4.6.1.12
   2-phospho-4-(cytidine 5'-diphospho)-2-C-methyl-D-erythritol -> 2-C-methyl-D-erythritol 2,4-cyclodiphosphate + CMP  (cytosol)
   Genes: WP_060915788.1

10. 2C-methyl-D-erythritol 2,4 cyclodiphosphate dehydratase (MECDPDH2)
   2-C-methyl-D-erythritol 2,4-cyclodiphosphate + Nicotinamide adenine dinucleotide - reduced -> 1-hydroxy-2-methyl-2-(E)-butenyl 4-diphosphate + H2O + Nicotinamide adenine dinucleotide  (cytosol)
   Genes: ispG

11. 1-hydroxy-2-methyl-2-(E)-butenyl 4-diphosphate reductase (dmpp) (DMPPS), EC 1.17.1.2
   H+ + 1-hydroxy-2-methyl-2-(E)-butenyl 4-diphosphate + Nicotinamide adenine dinucleotide - reduced -> Dimethylallyl diphosphate + H2O + Nicotinamide adenine dinucleotide  (cytosol)
   Genes: rpsA or BWL13_RS08650

12. Dimethylallyltranstransferase (DMATT), EC 2.5.1.1
   Dimethylallyl diphosphate + Isopentenyl diphosphate -> Geranyl diphosphate + Diphosphate  (cytosol)
   Genes: BWL13_RS08250 or WP_036310137.1 or WP_060916073.1

13. Geranyltranstransferase (GRTT), EC 2.5.1.10
   Geranyl diphosphate + Isopentenyl diphosphate -> Farnesyl diphosphate + Diphosphate  (cytosol)
   Genes: BWL13_RS08250 or WP_036310137.1 or BWL13_RS08695 or WP_060916073.1

14. Octaprenyl pyrophosphate synthase (OCTDPS), EC 2.5.1.90
   Farnesyl diphosphate + 5 Isopentenyl diphosphate -> All-trans-Octaprenyl diphosphate + 5 Diphosphate  (cytosol)
   Genes: WP_036310137.1

15. 1,4-dihydroxy-2-naphthoate octaprenyltransferase (DHNAOT)
   1,4-Dihydroxy-2-naphthoate + All-trans-Octaprenyl diphosphate -> 2-Demethylmenaquinone 8 + CO2 + H+ + Diphosphate  (cytosol)
   Genes: WP_060915123.1

16. Isopentenyl-diphosphate D-isomerase (IPDDI), EC 5.3.3.2
   Isopentenyl diphosphate <-> Dimethylallyl diphosphate  (cytosol)
   Genes: WP_036309397.1

17. 1-hydroxy-2-methyl-2-(E)-butenyl 4-diphosphate reductase (ipdp) (IPDPS), EC 1.17.1.2
   H+ + 1-hydroxy-2-methyl-2-(E)-butenyl 4-diphosphate + Nicotinamide adenine dinucleotide - reduced -> H2O + Isopentenyl diphosphate + Nicotinamide adenine dinucleotide  (cytosol)
   Genes: rpsA or BWL13_RS08650

18. Pyridoxine 5'-phosphate synthase (PDX5PS)
   1-deoxy-D-xylulose 5-phosphate + Nicotinamide adenine dinucleotide + O-Phospho-4-hydroxy-L-threonine -> CO2 + H+ + 2 H2O + Nicotinamide adenine dinucleotide - reduced + Pyridoxine 5'-phosphate + Phosphate  (cytosol)

19. Pyridoxine 5'-phosphate oxidase (PDX5POi), EC 1.4.3.5
   O2 + Pyridoxine 5'-phosphate -> Hydrogen peroxide + Pyridoxal 5'-phosphate  (cytosol)
   Genes: WP_060915128.1

20. Alanine transaminase (ALATA_L2)
   L-Alanine + Pyridoxal 5'-phosphate -> Pyridoxamine 5'-phosphate + Pyruvate  (cytosol)

21. Hypothetical enyme (HYPOE), EC 3.1.3.74
   H2O + Pyridoxamine 5'-phosphate -> Phosphate + Pyridoxamine  (cytosol)
   Genes: BWL13_RS03580

22. Pyridoxamine 5'-phosphate oxidase (PYAM5PO), EC 1.4.3.5
   H2O + O2 + Pyridoxamine 5'-phosphate -> Hydrogen peroxide + Ammonium + Pyridoxal 5'-phosphate  (cytosol)
   Genes: WP_060915128.1

23. Pyridoxal 5-phosphate phosphatase (PYDXPP), EC 3.1.3.74
   H2O + Pyridoxal 5'-phosphate -> Phosphate + Pyridoxal  (cytosol)
   Genes: pdxY or WP_036309720.1 or BWL13_RS03580

24. Pyridoxal kinase (PYDXK), EC 2.7.1.35
   ATP + Pyridoxal -> ADP + H+ + Pyridoxal 5'-phosphate  (cytosol)

25. Pyridoxine 5-phosphate phosphatase (PDXPP), EC 3.1.3.74
   H2O + Pyridoxine 5'-phosphate -> Phosphate + Pyridoxine  (cytosol)
   Genes: pdxY or WP_036309720.1 or BWL13_RS03580

26. Aspartate 1-decarboxylase (ASP1DC), EC 4.1.1.15
   L-Aspartate + H+ -> Beta-Alanine + CO2  (cytosol)
   Genes: BWL13_RS02375

27. Pantothenate synthase (PANTS), EC 6.3.2.1
   Beta-Alanine + ATP + (R)-Pantoate -> AMP + H+ + (R)-Pantothenate + Diphosphate  (cytosol)

28. Pantothenate kinase (PNTK), EC 2.7.1.33
   ATP + (R)-Pantothenate -> D-4'-Phosphopantothenate + ADP + H+  (cytosol)
   Genes: coaA

29. Phosphopantothenate-cysteine ligase (PPNCL2), EC 6.3.2.5
   D-4'-Phosphopantothenate + CTP + L-Cysteine -> N-((R)-4-Phosphopantothenoyl)-L-cysteine + CMP + H+ + Diphosphate  (cytosol)
   Genes: WP_036310299.1

30. Phosphopantothenoylcysteine decarboxylase (PPCDC), EC 4.1.1.36
   N-((R)-4-Phosphopantothenoyl)-L-cysteine + H+ -> CO2 + Pantetheine 4'-phosphate  (cytosol)
   Genes: WP_036310299.1

31. Pantetheine-phosphate adenylyltransferase (PTPATi), EC 2.7.7.3
   ATP + H+ + Pantetheine 4'-phosphate -> Dephospho-CoA + Diphosphate  (cytosol)
   Genes: coaD

32. Dephospho-CoA kinase (DPCOAK), EC 2.7.1.24
   ATP + Dephospho-CoA -> ADP + Coenzyme A + H+  (cytosol)
   Genes: coaE

33. L-aspartate oxidase (ASPO5), EC 1.5.99
   L-Aspartate + Fumarate -> H+ + Iminoaspartate + Succinate  (cytosol)
   Genes: WP_060916014.1

34. Quinolinate synthase (QULNS), EC 2.5.1.72
   Dihydroxyacetone phosphate + Iminoaspartate -> 2 H2O + Phosphate + Quinolinate  (cytosol)
   Genes: WP_036312347.1

35. Nicotinate-nucleotide diphosphorylase (carboxylating) (NNDPR), EC 2.4.2.19
   2 H+ + 5-Phospho-alpha-D-ribose 1-diphosphate + Quinolinate -> CO2 + Nicotinate D-ribonucleotide + Diphosphate  (cytosol)
   Genes: WP_036312344.1

36. Biotin synthase (BTS3r), EC 2.8.1.6
   Dethiobiotin + 2 Sulfur <-> Biotin + Hydrogen sulfide  (cytosol)

37. 3,4-Dihydroxy-2-butanone-4-phosphate synthase (DB4PS), EC 4.1.99.12
   D-Ribulose 5-phosphate -> 3,4-dihydroxy-2-butanone 4-phosphate + Formate + H+  (cytosol)
   Genes: WP_036312849.1

38. Riboflavin synthase (RBFSa), EC 2.5.1.78
   4-(1-D-Ribitylamino)-5-aminouracil + 3,4-dihydroxy-2-butanone 4-phosphate -> 6,7-Dimethyl-8-(1-D-ribityl)lumazine + 2 H2O + Phosphate  (cytosol)
   Genes: WP_036312847.1 and WP_060915676.1

39. Riboflavin synthase (RBFSb), EC 2.5.1.9
   2 6,7-Dimethyl-8-(1-D-ribityl)lumazine -> 4-(1-D-Ribitylamino)-5-aminouracil + Riboflavin  (cytosol)
   Genes: WP_036312847.1 and WP_060915676.1

40. Riboflavin kinase (RBFK), EC 2.7.1.26
   ATP + Riboflavin -> ADP + FMN + H+  (cytosol)
   Genes: WP_036308671.1 or WP_060915321.1

41. FMN adenylyltransferase (FMNAT), EC 2.7.7.2
   ATP + FMN + H+ -> Flavin adenine dinucleotide oxidized + Diphosphate  (cytosol)
   Genes: WP_060915321.1

42. FMN reductase (FMNRx), EC 1.5.1.42
   FMN + H+ + Nicotinamide adenine dinucleotide - reduced -> Reduced FMN + Nicotinamide adenine dinucleotide  (cytosol)
   Genes: BWL13_RS04460 or BWL13_RS09640

43. FMN reductase (FMNRx2), EC 1.5.1.39
   FMN + H+ + Nicotinamide adenine dinucleotide phosphate - reduced -> Reduced FMN + Nicotinamide adenine dinucleotide phosphate  (cytosol)
   Genes: BWL13_RS13245 or BWL13_RS04460

44. Erythrose 4-phosphate dehydrogenase (E4PD), EC 1.2.1.72
   D-Erythrose 4-phosphate + H2O + Nicotinamide adenine dinucleotide <-> 4-Phospho-D-erythronate + 2 H+ + Nicotinamide adenine dinucleotide - reduced  (cytosol)

45. Erythronate 4-phosphate (4per) dehydrogenase (PERD), EC 1.1.1.290
   4-Phospho-D-erythronate + Nicotinamide adenine dinucleotide <-> H+ + Nicotinamide adenine dinucleotide - reduced + 2-Oxo-3-hydroxy-4-phosphobutanoate  (cytosol)

46. O-Phospho-4-hydroxy-L-threonine:2-oxoglutarate aminotransferase (OHPBAT), EC 2.6.1.52
   L-Glutamate + 2-Oxo-3-hydroxy-4-phosphobutanoate <-> 2-Oxoglutarate + O-Phospho-4-hydroxy-L-threonine  (cytosol)
   Genes: WP_060915325.1

47. 2-oxoglutarate decarboxylase (OXGDC2), EC 4.1.1.71
   2-Oxoglutarate + H+ + Thiamine diphosphate -> CO2 + Succinate semialdehyde-thiamin diphosphate anion  (cytosol)
   Genes: WP_060915124.1

48. 2-succinyl-6-hydroxy-2,4-cyclohexadiene 1-carboxylate synthase (SHCHCS2)
   Isochorismate + Succinate semialdehyde-thiamin diphosphate anion -> 2-Succinyl-6-hydroxy-2,4-cyclohexadiene-1-carboxylate + Pyruvate + Thiamine diphosphate  (cytosol)
   Genes: WP_060915124.1

49. O-succinylbenzoate-CoA synthase (SUCBZS), EC 4.2.1.113
   2-Succinyl-6-hydroxy-2,4-cyclohexadiene-1-carboxylate -> H2O + O-Succinylbenzoate  (cytosol)
   Genes: WP_060915116.1 or WP_060915859.1

50. O-succinylbenzoate-CoA ligase (SUCBZL), EC 6.2.1.26
   ATP + Coenzyme A + O-Succinylbenzoate -> AMP + Diphosphate + O-Succinylbenzoyl-CoA  (cytosol)
   Genes: WP_060915122.1

51. Naphthoate synthase (NPHS), EC 4.1.3.36
   O-Succinylbenzoyl-CoA -> Coenzyme A + 1,4-Dihydroxy-2-naphthoate  (cytosol)
   Genes: BWL13_RS02940

52. 4-Hydroxy-L-threonine synthase (4HTHRS), EC 4.2.3.1
   H2O + O-Phospho-4-hydroxy-L-threonine -> 4-Hydroxy-L-threonine + Phosphate  (cytosol)
   Genes: thrC

53. 4-Hydroxy-L-threonine kinase (4HTHRK), EC 2.7.1
   4-Hydroxy-L-threonine + ATP -> ADP + H+ + O-Phospho-4-hydroxy-L-threonine  (cytosol)

54. GDP diphosphokinase (GDPDPK), EC 2.7.6.5
   ATP + GDP -> AMP + H+ + Guanosine 3',5'-bis(diphosphate)  (cytosol)

55. Guanosine-3',5'-bis(diphosphate) 3'-diphosphatase (PPGPPDP), EC 3.1.7.2
   H2O + Guanosine 3',5'-bis(diphosphate) -> GDP + Diphosphate  (cytosol)
   Genes: WP_060916417.1

56. GTP cyclohydrolase I (GTPCI), EC 3.5.4.16
   GTP + H2O -> 2-Amino-4-hydroxy-6-(erythro-1,2,3-trihydroxypropyl)dihydropteridine triphosphate + Formate + H+  (cytosol)
   Genes: folE

57. Dihydroneopterin triphosphate pyrophosphatase (DNTPPA), EC 3.6.1.67
   2-Amino-4-hydroxy-6-(erythro-1,2,3-trihydroxypropyl)dihydropteridine triphosphate + H2O -> Dihydroneopterin monophosphate + H+ + Diphosphate  (cytosol)
   Genes: BWL13_RS04880 or BWL13_RS04230 or WP_056313445.1 or WP_060914896.1 or BWL13_RS00055

58. Dihydroneopterin monophosphate dephosphorylase (DNMPPA), EC 3.6.1.-
   Dihydroneopterin monophosphate + H2O -> Dihydroneopterin + Phosphate  (cytosol)
   Genes: WP_056313445.1 or WP_060914896.1

59. Dihydroneopterin aldolase reversible (DHNPA2r), EC 4.1.2.25
   Dihydroneopterin <-> 6-hydroxymethyl dihydropterin + Glycolaldehyde  (cytosol)
   Genes: folB

60. 6-hydroxymethyl-dihydropterin pyrophosphokinase (HPPK2), EC 2.7.6.3
   6-hydroxymethyl dihydropterin + ATP -> 6-hydroxymethyl-dihydropterin pyrophosphate + AMP + H+  (cytosol)
   Genes: WP_082724343.1

61. GTP cyclohydrolase II (25drapp) (GTPCII2), EC 3.5.4.25
   GTP + 3 H2O -> 2,5-Diamino-6-(ribosylamino)-4-(3H)-pyrimidinone 5'-phosphate + Formate + 2 H+ + Diphosphate  (cytosol)

62. Diaminohydroxyphosphoribosylaminopryrimidine deaminase (25drapp) (DHPPDA2), EC 3.5.4.26
   2,5-Diamino-6-(ribosylamino)-4-(3H)-pyrimidinone 5'-phosphate + H+ + H2O -> 5-Amino-6-(5'-phosphoribosylamino)uracil + Ammonium  (cytosol)
   Genes: WP_060915677.1

63. 5-amino-6-(5-phosphoribosylamino)uracil reductase (APRAUR), EC 1.1.1.193
   5-Amino-6-(5'-phosphoribosylamino)uracil + H+ + Nicotinamide adenine dinucleotide phosphate - reduced -> 5-Amino-6-(5'-phosphoribitylamino)uracil + Nicotinamide adenine dinucleotide phosphate  (cytosol)
   Genes: WP_036309453.1

64. Pyrimidine phosphatase (PMDPHT), EC 3.1.3.-
   5-Amino-6-(5'-phosphoribitylamino)uracil + H2O -> 4-(1-D-Ribitylamino)-5-aminouracil + Phosphate  (cytosol)

65. GTP diphosphokinase (GTPDPK), EC 2.7.6.5
   ATP + GTP -> AMP + Guanosine 3'-diphosphate 5'-triphosphate + H+  (cytosol)
   Genes: WP_060915002.1 or WP_060915250.1

66. Guanosine 3'-diphosphate 5'-triphosphate 3'-diphosphatase (GDPTPDP), EC 3.1.7.2
   Guanosine 3'-diphosphate 5'-triphosphate + H2O -> GTP + Diphosphate  (cytosol)
   Genes: WP_060916417.1

67. Isochorismate synthase (ICHORS), EC 5.4.4.2
   Chorismate <-> Isochorismate  (cytosol)
   Genes: WP_060915478.1

68. Isochorismatase (ICHORT), EC 3.3.2.1
   H2O + Isochorismate -> 2,3-Dihydro-2,3-dihydroxybenzoate + Pyruvate  (cytosol)

69. 2,3-dihydro-2,3-dihydroxybenzoate dehydrogenase (DHBD), EC 1.3.1.28
   2,3-Dihydro-2,3-dihydroxybenzoate + Nicotinamide adenine dinucleotide <-> 2,3-Dihydroxybenzoate + H+ + Nicotinamide adenine dinucleotide - reduced  (cytosol)
   Genes: BWL13_RS13910 or WP_060914992.1

70. 2,3-dihydroxybenzoate adenylate synthase (DHBS), EC 2.7.7.58
   2,3-Dihydroxybenzoate + ATP + H+ -> (2,3-Dihydroxybenzoyl)adenylate + Diphosphate  (cytosol)

71. Enterochelin synthase (ENTCS_1)
   3 (2,3-Dihydroxybenzoyl)adenylate + 3 L-seryl-AMP -> 6 AMP + Enterochelin + 6 H+  (cytosol)

72. Lipoyl(octanoyl) transferase (LIPOCT)
   H+ + Octanoyl-ACP (n-C8:0ACP) -> Acyl carrier protein + Octanoate (protein bound)  (cytosol)
   Genes: WP_060915191.1

73. Lipoate synthase (LIPOS)
   [4Fe-4S] iron-sulfur cluster + 2 S-Adenosyl-L-methionine + H+ + Nicotinamide adenine dinucleotide + Octanoate (protein bound) -> [2Fe-2S] iron-sulfur cluster + 2 5'-Deoxyadenosine + 2 Fe2+ + Lipoate (protein bound) + 2 L-Methionine + Nicotinamide adenine dinucleotide - reduced  (cytosol)
   Genes: WP_082724363.1

74. Biotin synthase (BTS5)
   [2Fe-2S] iron-sulfur cluster + S-Adenosyl-L-methionine + Dethiobiotin -> [2Fe-1S] desulfurated iron-sulfur cluster + Biotin + 5'-Deoxyadenosine + H+ + L-Methionine  (cytosol)

75. ISC [2Fe-2S] regeneration (I2FE2SR)
   [2Fe-1S] desulfurated iron-sulfur cluster + IscS with bound sulfur + IscU scaffold protein -> 4 H+ + IscS sulfur acceptor protein + IscU with bound [2Fe-2S] cluster  (cytosol)
   Genes: sufU and WP_060916013.1

76. ISC Cysteine desulfuration (ICYSDS)
   L-Cysteine + IscS sulfur acceptor protein -> L-Alanine + IscS with bound sulfur  (cytosol)
   Genes: WP_060916013.1

77. ISC [2Fe-2S] Synthesis II (I2FE2SS2)
   Flavin adenine dinucleotide reduced + 2 Fe2+ + 2 IscS with bound sulfur + IscU with bound [2Fe-2S] cluster -> Flavin adenine dinucleotide oxidized + 6 H+ + 2 IscS sulfur acceptor protein + IscU with two bound [2Fe-2S] clusters  (cytosol)
   Genes: sufU and WP_060916013.1

78. ISC [4Fe-4S] Reduction (I4FE4SR)
   Flavin adenine dinucleotide reduced + 2 H+ + IscU with two bound [2Fe-2S] clusters -> Flavin adenine dinucleotide oxidized + IscU with bound [4Fe-4S] cluster  (cytosol)
   Genes: sufU and WP_060916013.1

79. ISC [4Fe-4S] Transfer (I4FE4ST)
   4 H+ + IscU with bound [4Fe-4S] cluster -> [4Fe-4S] iron-sulfur cluster + IscU scaffold protein  (cytosol)
   Genes: sufU and WP_060916013.1

80. 5'-deoxyadenosine nuclosidase (5DOAN)
   5'-Deoxyadenosine + H2O -> 5'-deoxyribose + Adenine  (cytosol)

81. Ferrochelatase (FCLT), EC 4.99.1.1
   Fe2+ + Protoporphyrin -> 2 H+ + Protoheme  (cytosol)
   Genes: WP_060915446.1

82. Sirohydrochlorin ferrochelatase (SHCHF), EC 4.99.1.4
   Fe2+ + Sirohydrochlorin -> 3 H+ + Siroheme  (cytosol)
   Genes: WP_036311537.1

83. 3-methyl-2-oxobutanoate hydroxymethyltransferase (MOHMT), EC 2.1.2.11
   3-Methyl-2-oxobutanoate + H2O + 5,10-Methylenetetrahydrofolate -> 2-Dehydropantoate + 5,6,7,8-Tetrahydrofolate  (cytosol)

84. 2-dehydropantoate 2-reductase (DPR), EC 1.1.1.169
   2-Dehydropantoate + H+ + Nicotinamide adenine dinucleotide phosphate - reduced -> Nicotinamide adenine dinucleotide phosphate + (R)-Pantoate  (cytosol)
   Genes: ilvC

85. NAD diphosphatase (NADDP), EC 3.6.1.9
   H2O + Nicotinamide adenine dinucleotide -> AMP + 2 H+ + NMN  (cytosol)
   Genes: nudC or ligA

86. Nicotinamide-nucleotide adenylyltransferase (NMNAT), EC 2.7.7.18
   ATP + H+ + NMN -> Nicotinamide adenine dinucleotide + Diphosphate  (cytosol)
   Genes: WP_060915542.1

87. NAD kinase (NADK), EC 2.7.1.23
   ATP + Nicotinamide adenine dinucleotide -> ADP + H+ + Nicotinamide adenine dinucleotide phosphate  (cytosol)
   Genes: BWL13_RS04865

88. NAD nucleosidase (NADN), EC 3.5.1.-
   H2O + Nicotinamide adenine dinucleotide -> ADPribose + H+ + Nicotinamide  (cytosol)

89. Nicotinamidase (NNAM), EC 3.5.1.19
   H2O + Nicotinamide -> Nicotinate + Ammonium  (cytosol)
   Genes: WP_060915606.1

90. Nicotinic acid mononucleotide pyrophosphorylase (NAMNPP), EC 6.3.4.21
   ATP + H2O + Nicotinate + 5-Phospho-alpha-D-ribose 1-diphosphate -> ADP + Nicotinate D-ribonucleotide + Phosphate + Diphosphate  (cytosol)
   Genes: WP_060915150.1

91. Ribosylnicotinamide kinase (RNMK), EC 2.7.1.22
   ATP + N Ribosylnicotinamide C11H15N2O5 -> ADP + H+ + NMN  (cytosol)
   Genes: BWL13_RS02185 or WP_060915542.1

92. (L-seryl)adenylate synthase (SERASr)
   ATP + H+ + L-Serine <-> Diphosphate + L-seryl-AMP  (cytosol)
   Genes: WP_060915608.1

93. Thiamine kinase (TMK), EC 2.7.1.89
   ATP + Thiamin -> ADP + H+ + Thiamin monophosphate  (cytosol)

94. Thiamine-phosphate kinase (TMPK), EC 2.7.4.16
   ATP + Thiamin monophosphate -> ADP + Thiamine diphosphate  (cytosol)
   Genes: WP_060915183.1

95. Coproporphyrinogen oxidase (O2 required) (CPPPGO), EC 1.3.3.3
   Coproporphyrinogen III + 2 H+ + O2 -> 2 CO2 + 2 H2O + Protoporphyrinogen IX  (cytosol)
   Genes: WP_060915291.1

96. Protoporphyrinogen oxidase (aerobic) (PPPGO), EC 1.3.3.4
   1.5 O2 + Protoporphyrinogen IX -> 3 H2O + Protoporphyrin  (cytosol)
   Genes: prmC or BWL13_RS12765

97. Glutamate-1-semialdehyde aminotransferase (G1SAT), EC 5.4.3.8
   L-Glutamate 1-semialdehyde <-> 5-Amino-4-oxopentanoate  (cytosol)
   Genes: hemL or WP_060915389.1

98. Porphobilinogen synthase (PPBNGS), EC 4.2.1.24
   2 5-Amino-4-oxopentanoate -> H+ + 2 H2O + Porphobilinogen  (cytosol)
   Genes: WP_036312222.1

99. Hydroxymethylbilane synthase (HMBS), EC 4.3.1.8
   H2O + 4 Porphobilinogen -> Hydroxymethylbilane + 4 Ammonium  (cytosol)
   Genes: WP_060915471.1

100. Uroporphyrinogen-III synthase (UPP3S), EC 4.2.1.75
   Hydroxymethylbilane -> H2O + Uroporphyrinogen III  (cytosol)
   Genes: WP_060915851.1

101. Uroporphyrinogen methyltransferase (UPP3MT), EC 2.1.1.107
   2 S-Adenosyl-L-methionine + Uroporphyrinogen III -> 2 S-Adenosyl-L-homocysteine + Dihydrosirohydrochlorin + H+  (cytosol)
   Genes: WP_036311537.1

102. Sirohydrochlorin dehydrogenase (NAD) (SHCHD2), EC 1.3.1.76
   Dihydrosirohydrochlorin + Nicotinamide adenine dinucleotide -> H+ + Nicotinamide adenine dinucleotide - reduced + Sirohydrochlorin  (cytosol)
   Genes: WP_036311537.1

103. SHCHD3
   Dihydrosirohydrochlorin + Nicotinamide adenine dinucleotide -> H+ + Nicotinamide adenine dinucleotide - reduced + Sirohydrochlorin 2  (cytosol)
   Genes: WP_036311537.1

104. Uroporphyrinogen decarboxylase (uroporphyrinogen III) (UPPDC1), EC 4.1.1.37
   4 H+ + Uroporphyrinogen III -> 4 CO2 + Coproporphyrinogen III  (cytosol)
   Genes: WP_081416996.1

105. Glutamyl-tRNA reductase (GLUTRR), EC 1.2.1.70
   L-Glutamyl-tRNA(Glu) + H+ + Nicotinamide adenine dinucleotide phosphate - reduced -> L-Glutamate 1-semialdehyde + Nicotinamide adenine dinucleotide phosphate + TRNA (Glu)  (cytosol)
   Genes: BWL13_RS08980

106. Glutamyl-tRNA synthetase (GLUTRS), EC 6.1.1.24
   ATP + L-Glutamate + TRNA (Glu) -> AMP + L-Glutamyl-tRNA(Glu) + Diphosphate  (cytosol)

Genes: thrC, BWL13_RS04200, WP_036309453.1, BWL13_RS02375, WP_060916014.1, WP_052009480.1, WP_060915291.1, WP_036312849.1, BWL13_RS13910, WP_060914992.1, WP_036308719.1, WP_060915123.1, folB, WP_060915677.1, WP_060914938.1, BWL13_RS08250, WP_036310137.1, WP_060916073.1, rpsA, BWL13_RS08650, WP_056313445.1, WP_060914896.1, BWL13_RS04880, BWL13_RS04230, BWL13_RS00055, coaE, ilvC, WP_060915307.1, WP_060915262.1, WP_060915446.1, WP_060915321.1, BWL13_RS04460, BWL13_RS09640, BWL13_RS13245, hemL, WP_060915389.1, WP_060916417.1, BWL13_RS08980, BWL13_RS08695, folE, WP_060915002.1, WP_060915250.1, WP_060915471.1, WP_082724343.1, BWL13_RS03580, sufU, WP_060916013.1, WP_060915478.1, WP_036309397.1, WP_060915191.1, WP_082724363.1, ispG, WP_060915788.1, BWL13_RS10820, nudC, ligA, BWL13_RS04865, WP_060915150.1, WP_060915542.1, WP_060915606.1, WP_036312344.1, BWL13_RS02940, WP_060915325.1, WP_060915124.1, WP_060915128.1, pdxY, WP_036309720.1, coaA, WP_036312222.1, WP_036310299.1, prmC, BWL13_RS12765, coaD, WP_036312347.1, WP_036308671.1, WP_036312847.1, WP_060915676.1, BWL13_RS02185, WP_060915608.1, WP_036311537.1, WP_060915122.1, WP_060915116.1, WP_060915859.1, WP_060915183.1, WP_060915851.1, WP_081416996.1